ecoli (jotech/gapseq): even iso-branched-chain fatty acid biosynthesis
Organism: an organism or community that the file does not name
89 reactions and 17 genes.

reaction | equation | compartment | EC | gene rule | PMID
L-Leucine:2-oxoglutarate aminotransferase | 2-Oxoglutarate + L-Leucine <=> L-Glutamate + 4MOP | cytosol | 2.6.1.6, 2.6.1.42 | NP_415448.1 or NP_418478.1 or YP_026247.1 | -
L-Valine:2-oxoglutarate aminotransferase | 2-Oxoglutarate + L-Valine <=> L-Glutamate + 3-Methyl-2-oxobutanoate | cytosol | 2.6.1.6, 2.6.1.42 | NP_415448.1 or NP_418478.1 or YP_026247.1 | -
L-Isoleucine:2-oxoglutarate aminotransferase | 2-Oxoglutarate + L-Isoleucine <=> L-Glutamate + 3MOP | cytosol | 2.6.1.6, 2.6.1.42 | NP_415448.1 or NP_418478.1 or YP_026247.1 | -
(S)-3-methyl-2-oxopentanoate:NAD+ 2-oxidoreductase (CoA-methylbutanoylating) | NAD + CoA + 3MOP => CO2 + NADH + 2-Methylbutyryl-CoA | cytosol | 1.2.1.25 | NP_415255.1 | -
3-methyl-2-oxobutanoate:NAD+ oxidoreductase (CoA-mehtylpropanoylating) | NAD + CoA + 3-Methyl-2-oxobutanoate => CO2 + NADH + Isobutyryl-CoA | cytosol | 1.2.1.25 | NP_415255.1 | -
4-methyl-2-oxopentanoate:NAD+ oxidoreductase (CoA-mehtylpropanoylating) | NAD + CoA + 4MOP => CO2 + NADH + Isovaleryl-CoA | cytosol | 1.2.1.25 | NP_415255.1 | -
Dodecanoyl-[acyl-carrier protein]:malonyl-CoA C-acyltransferase(decarboxylating, oxoacyl- and enoyl-reducing) | H+ + NADH + (2E)-Dodecenoyl-[acp] => NAD + Dodecanoyl-ACP | cytosol | 1.3.1.9 | NP_414579.4 or NP_415804.1 or NP_416216.5 or NP_416319.1 | -
dodecanoyl-[acyl-carrier-protein]:malonyl-[acyl-carrier-protein] C-acyltransferase (decarboxylating) | H+ + Dodecanoyl-ACP + Malonyl-acyl-carrierprotein- => CO2 + 3-oxotetradecanoyl-acp + ACP | cytosol | 2.3.1.179, 2.3.1.41 | NP_414579.4 or NP_415609.1 or NP_415613.1 or NP_416216.5 or NP_416319.1 or NP_416826.1 | -
(3R)-3-Hydroxytetradecanoyl-[acyl-carrier-protein]:NADP+ oxidoreductase | NADP + HMA <=> H+ + NADPH + 3-oxotetradecanoyl-acp | cytosol | 1.1.1.100 | NP_414579.4 or NP_415611.1 or NP_416216.5 or NP_416319.1 | -
Dodecanoyl-[acyl-carrier-protein] hydrolase | H2O + Dodecanoyl-ACP => H+ + ACP + ddca | cytosol | 3.1.2.14 | NP_415017.1 or NP_415027.1 or NP_417926.1 | -
(3R)-3-Hydroxybutanoyl-[acyl-carrier-protein] hydro-lyase | (R)-3-Hydroxybutanoyl-[acyl-carrier protein] => H2O + But-2-enoyl-[acyl-carrier protein] | cytosol | 4.2.1.59 | NP_414722.1 or NP_415474.1 | -
Butyryl-[acyl-carrier protein]:malonyl-CoA C-acyltransferase(decarboxylating, oxoacyl- and enoyl-reducing) | H+ + NADH + But-2-enoyl-[acyl-carrier protein] => NAD + Butyryl-ACP | cytosol | 1.3.1.9 | NP_414579.4 or NP_415804.1 or NP_416216.5 or NP_416319.1 | -
butyryl-[acyl-carrier protein]:malonyl-[acyl-carrier-protein] C-acyltransferase (decarboxylating) | H+ + Butyryl-ACP + Malonyl-acyl-carrierprotein- => CO2 + 3-Oxohexanoyl-[acp] + ACP | cytosol | 2.3.1.179, 2.3.1.41 | NP_414579.4 or NP_415609.1 or NP_415613.1 or NP_416216.5 or NP_416319.1 or NP_416826.1 | -
(3R)-3-Hydroxyhexanoyl-[acyl-carrier-protein]:NADP+ oxidoreductase | NADP + D-3-Hydroxyhexanoyl-[acp] <=> H+ + NADPH + 3-Oxohexanoyl-[acp] | cytosol | 1.1.1.100 | NP_414579.4 or NP_415611.1 or NP_416216.5 or NP_416319.1 | -
Butyryl-[acyl-carrier protein]:malonyl-CoA C-acyltransferase(decarboxylating, oxoacyl- and enoyl-reducing and thioester-hydrolysing) | H+ + NADPH + But-2-enoyl-[acyl-carrier protein] => NADP + Butyryl-ACP | cytosol | 1.3.1.10, 1.3.1.104, 1.3.1.39 | NP_415804.1 | -
3-hydroxyacyl-[acyl-carrier-protein] dehydratase (n-C4:0) | (R)-3-Hydroxyacyl-[acyl-carrier protein] <=> H2O + But-2-enoyl-[acyl-carrier protein] | cytosol | 4.2.1.59 | NP_414722.1 or NP_415474.1 | -
(3R)-3-Hydroxybutanoyl-[acyl-carrier-protein] hydro-lyase | D-3-Hydroxyhexanoyl-[acp] <=> H2O + (2E)-Hexenoyl-[acp] | cytosol | 4.2.1.59 | NP_414579.4 or NP_414722.1 or NP_415474.1 or NP_416216.5 or NP_416319.1 | -
Hexanoyl-[acyl-carrier protein]:malonyl-CoA C-acyltransferase(decarboxylating, oxoacyl- and enoyl-reducing) | H+ + NADH + (2E)-Hexenoyl-[acp] => NAD + Hexanoyl-ACP | cytosol | 1.3.1.9 | NP_414579.4 or NP_415804.1 or NP_416216.5 or NP_416319.1 | -
hexanoyl-[acyl-carrier protein]:malonyl-[acyl-carrier-protein] C-acyltransferase (decarboxylating) | H+ + Hexanoyl-ACP + Malonyl-acyl-carrierprotein- => CO2 + 3-oxooctanoyl-acp + ACP | cytosol | 2.3.1.179, 2.3.1.41 | NP_414579.4 or NP_415609.1 or NP_415613.1 or NP_416216.5 or NP_416319.1 or NP_416826.1 | -
(3R)-3-Hydroxyoctanoyl-[acyl-carrier-protein]:NADP+ oxidoreductase | NADP + (R)-3-Hydroxyoctanoyl-[acyl-carrier protein] <=> H+ + NADPH + 3-oxooctanoyl-acp | cytosol | 1.1.1.100 | NP_414579.4 or NP_415611.1 or NP_416216.5 or NP_416319.1 | -
Hexanoyl-[acyl-carrier protein]:oxoacyl- and enoyl-reducing and thioester-hydrolysing) | H+ + NADPH + (2E)-Hexenoyl-[acp] => NADP + Hexanoyl-ACP | cytosol | 1.3.1.10, 1.3.1.104, 1.3.1.39 | NP_414579.4 or NP_415804.1 or NP_416216.5 or NP_416319.1 | -
(3R)-3-Hydroxypalmitoyl-[acyl-carrier-protein] hydro-lyase | R-3-hydroxypalmitoyl-acyl-carrierprotein- <=> H2O + (2E)-Hexadecenoyl-[acp] | cytosol | 4.2.1.59 | NP_414579.4 or NP_414722.1 or NP_415474.1 or NP_416216.5 or NP_416319.1 | -
Hexadecanoyl-[acyl-carrier protein]:malonyl-CoA C-acyltransferase(decarboxylating, oxoacyl- and enoyl-reducing) | H+ + NADH + (2E)-Hexadecenoyl-[acp] => NAD + hexadecanoyl-acp | cytosol | 1.3.1.9 | NP_414579.4 or NP_415804.1 or NP_416216.5 or NP_416319.1 | -
Hexadecanoyl-[acyl-carrier protein:malonyl-CoA C-acyltransferase(decarboxylating, oxoacyl- and enoyl-reducing and thioester-hydrolysing) | H+ + NADPH + (2E)-Hexadecenoyl-[acp] => NADP + hexadecanoyl-acp | cytosol | 1.3.1.10, 1.3.1.104, 1.3.1.39 | NP_414579.4 or NP_415804.1 or NP_416216.5 or NP_416319.1 | -
trans hexadecenoyl-[acp] reductase | H+ + NADH + (2E)-Hexadecenoyl-[acp] => NAD + Palmitoyl-ACP | cytosol | 1.3.1.9 | NP_415804.1 | -
trans hexadecenoyl-[acp] reductase (NADPH, B-specific) | H+ + NADPH + (2E)-Hexadecenoyl-[acp] <=> NADP + Palmitoyl-ACP | cytosol | 1.3.1.10, 1.3.1.104, 1.3.1.39 | NP_415804.1 | -
(3R)-3-Hydroxybutanoyl-[acyl-carrier-protein] hydro-lyase | (R)-3-Hydroxyoctanoyl-[acyl-carrier protein] => H2O + (2E)-Octenoyl-[acp] | cytosol | 4.2.1.59 | NP_414579.4 or NP_414722.1 or NP_415474.1 or NP_416216.5 or NP_416319.1 | -
Octanoyl-[acyl-carrier protein]:malonyl-CoA C-acyltransferase(decarboxylating, oxoacyl- and enoyl-reducing) | H+ + NADH + (2E)-Octenoyl-[acp] => NAD + Octanoyl-ACP | cytosol | 1.3.1.9 | NP_414579.4 or NP_415804.1 or NP_416216.5 or NP_416319.1 | -
Octanoyl-[acyl-carrier protein]:malonyl-[acyl-carrier-protein] C-acyltransferase (decarboxylating) | H+ + Octanoyl-ACP + Malonyl-acyl-carrierprotein- => CO2 + 3-oxodecanoyl-acp + ACP | cytosol | 2.3.1.179, 2.3.1.41 | NP_414579.4 or NP_415609.1 or NP_415613.1 or NP_416216.5 or NP_416319.1 or NP_416826.1 | -
(3R)-3-Hydroxydecanoyl-[acyl-carrier-protein]:NADP+ oxidoreductase | H+ + NADPH + 3-oxodecanoyl-acp => NADP + (R)-3-Hydroxydecanoyl-[acyl-carrier protein] | cytosol | 1.1.1.100 | NP_414579.4 or NP_415611.1 or NP_416216.5 or NP_416319.1 | -
(3R)-3-Hydroxybutanoyl-[acyl-carrier-protein] hydro-lyase | (R)-3-Hydroxydecanoyl-[acyl-carrier protein] <=> H2O + (2E)-Decenoyl-[acp] | cytosol | 4.2.1.59 | NP_414579.4 or NP_414722.1 or NP_415474.1 or NP_416216.5 or NP_416319.1 | -
Decanoyl-[acyl-carrier protein]:malonyl-CoA C-acyltransferase(decarboxylating, oxoacyl- and enoyl-reducing) | H+ + NADH + (2E)-Decenoyl-[acp] => NAD + Decanoyl-ACP | cytosol | 1.3.1.9 | NP_414579.4 or NP_415804.1 or NP_416216.5 or NP_416319.1 | -
Decanoyl-[acyl-carrier protein]:malonyl-[acyl-carrier-protein] C-acyltransferase (decarboxylating) | H+ + Decanoyl-ACP + Malonyl-acyl-carrierprotein- => CO2 + 3-oxododecanoyl-acp + ACP | cytosol | 2.3.1.179, 2.3.1.41 | NP_414579.4 or NP_415609.1 or NP_415613.1 or NP_416216.5 or NP_416319.1 or NP_416826.1 | -
(3R)-3-Hydroxydodecanoyl-[acyl-carrier-protein]:NADP+ oxidoreductase | NADP + D-3-Hydroxydodecanoyl-[acp] <=> H+ + NADPH + 3-oxododecanoyl-acp | cytosol | 1.1.1.100 | NP_414579.4 or NP_415611.1 or NP_416216.5 or NP_416319.1 | -
fatty-acyl-ACP hydrolase | H2O + Decanoyl-ACP => H+ + ACP + Decanoate | cytosol | 3.1.2.14 | NP_415027.1 | -
Decanoyl-[acyl-carrier protein]:malonyl-CoA C-acyltransferase(decarboxylating, oxoacyl- and enoyl-reducing and thioester-hydrolysing) | H+ + NADPH + (2E)-Decenoyl-[acp] => NADP + Decanoyl-ACP | cytosol | 1.3.1.10, 1.3.1.104, 1.3.1.39 | NP_414579.4 or NP_415804.1 or NP_416216.5 or NP_416319.1 | -
fatty-acyl-ACP hydrolase | H2O + Octanoyl-ACP => H+ + ACP + octanoate | cytosol | 3.1.2.14 | NP_415027.1 | -
Octanoyl-[acyl-carrier protein]:malonyl-CoA C-acyltransferase(decarboxylating, oxoacyl- and enoyl-reducing and thioester-hydrolysing) | H+ + NADPH + (2E)-Octenoyl-[acp] => NADP + Octanoyl-ACP | cytosol | 1.3.1.10, 1.3.1.104, 1.3.1.39 | NP_414579.4 or NP_415804.1 or NP_416216.5 or NP_416319.1 | -
(3R)-3-Hydroxypalmitoyl-[acyl-carrier-protein] hydro-lyase | HMA <=> H2O + (2E)-Tetradecenoyl-[acp] | cytosol | 4.2.1.59 | NP_414579.4 or NP_414722.1 or NP_415474.1 or NP_416216.5 or NP_416319.1 | -
Tetradecanoyl-[acyl-carrier protein]:malonyl-CoA C-acyltransferase(decarboxylating, oxoacyl- and enoyl-reducing) | H+ + NADH + (2E)-Tetradecenoyl-[acp] => NAD + Myristoyl-ACP | cytosol | 1.3.1.9 | NP_414579.4 or NP_415804.1 or NP_416216.5 or NP_416319.1 | -
Tetradecanoyl-[acyl-carrier protein]:malonyl-[acyl-carrier-protein] C-acyltransferase (decarboxylating) | H+ + Myristoyl-ACP + Malonyl-acyl-carrierprotein- => CO2 + 3-oxohexadecanoyl-acp + ACP | cytosol | 2.3.1.179, 2.3.1.41 | NP_414579.4 or NP_415609.1 or NP_415613.1 or NP_416216.5 or NP_416319.1 or NP_416826.1 | -
(3R)-3-Hydroxypalmitoyl-[acyl-carrier-protein]:NADP+ oxidoreductase | NADP + R-3-hydroxypalmitoyl-acyl-carrierprotein- <=> H+ + NADPH + 3-oxohexadecanoyl-acp | cytosol | 1.1.1.100 | NP_414579.4 or NP_415611.1 or NP_416216.5 or NP_416319.1 | -
fatty-acyl-ACP hydrolase | H2O + Myristoyl-ACP => H+ + ACP + Myristic acid | cytosol | 3.1.2.14 | NP_415027.1 | -
Tetradecanoyl-[acyl-carrier protein]:malonyl-CoA C-acyltransferase(decarboxylating, oxoacyl- and enoyl-reducing and thioester-hydrolysing) | H+ + NADPH + (2E)-Tetradecenoyl-[acp] => NADP + Myristoyl-ACP | cytosol | 1.3.1.10, 1.3.1.104, 1.3.1.39 | NP_414579.4 or NP_415804.1 or NP_416216.5 or NP_416319.1 | -
(3R)-3-Hydroxybutanoyl-[acyl-carrier protein]:NADP+ oxidoreductase | NADP + (R)-3-Hydroxybutanoyl-[acyl-carrier protein] <=> H+ + NADPH + Acetoacetyl-ACP | cytosol | 1.1.1.100 | NP_414579.4 or NP_415611.1 or NP_416216.5 or NP_416319.1 | -
Acyl-[acyl-carrier-protein]:malonyl-[acyl-carrier-protein] C-acyltransferase (decarboxylating) | H+ + Malonyl-acyl-carrierprotein- + Acetyl-ACP => CO2 + Acetoacetyl-ACP + ACP | cytosol | 2.3.1.179, 2.3.1.41 | NP_414579.4 or NP_415609.1 or NP_415613.1 or NP_416216.5 or NP_416319.1 or NP_416826.1 | -
Dodecanoyl-[acyl-carrier protein]: malonyl-CoA C-acyltransferase(decarboxylating, oxoacyl- and enoyl-reducing and thioester-hydrolysing) | H+ + NADPH + (2E)-Dodecenoyl-[acp] => NADP + Dodecanoyl-ACP | cytosol | 1.3.1.10, 1.3.1.104, 1.3.1.39 | NP_414579.4 or NP_415804.1 or NP_416216.5 or NP_416319.1 | -
4-methyl-3-oxo-hexanoyl-ACP:NADP+ oxidoreductase | H+ + NADPH + 4-methyl-3-oxo-hexanoyl-ACP <=> NADP + 4-methyl-3-hydroxy-hexanoyl-ACP | cytosol | 1.1.1.100 | NP_415611.1 | -
6-methyl-3-oxo-octanoyl-ACP:NADP+ oxidoreductase | H+ + NADPH + 6-methyl-3-oxo-octanoyl-ACP <=> NADP + 6-methyl-3-hydroxy-octanoyl-ACP | cytosol | 1.1.1.100 | NP_415611.1 | -
8-methyl-3-oxo-decanoyl-ACP:NADP+ oxidoreductase | H+ + NADPH + 8-methyl-3-oxo-decanoyl-ACP <=> NADP + 8-methyl-3-hydroxy-decanoyl-ACP | cytosol | 1.1.1.100 | NP_415611.1 | -
10-methyl-3-oxo-dodecanoyl-ACP:NADP+ oxidoreductase | H+ + NADPH + 10-methyl-3-oxo-dodecanoyl-ACP <=> NADP + 10-methyl-3-hydroxy-dodecanoyl-ACP | cytosol | 1.1.1.100 | NP_415611.1 | -
12-methyl-3-oxo-tetra-decanoyl-ACP:NADP+ oxidoreductase | H+ + NADPH + 12-methyl-3-oxo-tetra-decanoyl-ACP <=> NADP + 12-methyl-3-hydroxy-tetra-decanoyl-ACP | cytosol | 1.1.1.100 | NP_415611.1 | -
14-methyl-3-oxo-hexa-decanoyl-ACP:NADP+ oxidoreductase | H+ + NADPH + 14-methyl-3-oxo-hexa-decanoyl-ACP <=> NADP + 14-methyl-3-hydroxy-hexa-decanoyl-ACP | cytosol | 1.1.1.100 | NP_415611.1 | -
5-methyl-3-oxo-hexanoyl-ACP:NADP+ oxidoreductase | H+ + NADPH + 5-methyl-3-oxo-hexanoyl-ACP <=> NADP + 5-methyl-3-hydroxy-hexanoyl-ACP | cytosol | 1.1.1.100 | NP_415611.1 | -
7-methyl-3-oxo-octanoyl-ACP:NADP+ oxidoreductase | H+ + NADPH + 7-methyl-3-oxo-octanoyl-ACP <=> NADP + 7-methyl-3-hydroxy-octanoyl-ACP | cytosol | 1.1.1.100 | NP_415611.1 | -
9-methyl-3-oxo-decanoyl-ACP:NADP+ oxidoreductase | H+ + NADPH + 9-methyl-3-oxo-decanoyl-ACP <=> NADP + 9-methyl-3-hydroxy-decanoyl-ACP | cytosol | 1.1.1.100 | NP_415611.1 | -
11-methyl-3-oxo-dodecanoyl-ACP:NADP+ oxidoreductase | H+ + NADPH + 11-methyl-3-oxo-dodecanoyl-ACP <=> NADP + 11-methyl-3-hydroxy-dodecanoyl-ACP | cytosol | 1.1.1.100 | NP_415611.1 | -
13-methyl-3-oxo-tetra-decanoyl-ACP:NADP+ oxidoreductase | H+ + NADPH + 13-methyl-3-oxo-tetra-decanoyl-ACP <=> NADP + 13-methyl-3-hydroxy-tetra-decanoyl-ACP | cytosol | 1.1.1.100 | NP_415611.1 | -
15-methyl-3-oxo-hexa-decanoyl-ACP:NADP+ oxidoreductase | H+ + NADPH + 15-methyl-3-oxo-hexa-decanoyl-ACP <=> NADP + 15-methyl-3-hydroxy-hexa-decanoyl-ACP | cytosol | 1.1.1.100 | NP_415611.1 | -
4-methyl-3-oxo-pentanoyl-ACP:NADP+ oxidoreductase | H+ + NADPH + 4-methyl-3-oxo-pentanoyl-ACP <=> NADP + 4-methyl-3-hydroxy-pentanoyl-ACP | cytosol | 1.1.1.100 | NP_415611.1 | -
6-methyl-3-oxo-heptanoyl-ACP:NADP+ oxidoreductase | H+ + NADPH + 6-methyl-3-oxo-heptanoyl-ACP <=> NADP + 6-methyl-3-hydroxy-heptanoyl-ACP | cytosol | 1.1.1.100 | NP_415611.1 | -
8-methyl-3-oxo-nonanoyl-ACP:NADP+ oxidoreductase | H+ + NADPH + 8-methyl-3-oxo-nonanoyl-ACP <=> NADP + 8-methyl-3-hydroxy-nonanoyl-ACP | cytosol | 1.1.1.100 | NP_415611.1 | -
10-methyl-3-oxo-undecanoyl-ACP:NADP+ oxidoreductase | H+ + NADPH + 10-methyl-3-oxo-undecanoyl-ACP <=> NADP + 10-methyl-3-hydroxy-undecanoyl-ACP | cytosol | 1.1.1.100 | NP_415611.1 | -
12-methyl-3-oxo-tridecanoyl-ACP:NADP+ oxidoreductase | H+ + NADPH + 12-methyl-3-oxo-tridecanoyl-ACP <=> NADP + 12-methyl-3-hydroxy-tridecanoyl-ACP | cytosol | 1.1.1.100 | NP_415611.1 | -
14-methyl-3-oxo-pentadecanoyl-ACP:NADP+ oxidoreductase | H+ + NADPH + 14-methyl-3-oxo-pentadecanoyl-ACP <=> NADP + 14-methyl-3-hydroxy-pentadecanoyl-ACP | cytosol | 1.1.1.100 | NP_415611.1 | -
3-Hydroxyoctodecanoyl-ACP:NADP+ oxidoreductase | H+ + NADPH + 3-Oxooctodecanoyl-ACP <=> NADP + 3-Hydroxyoctodecanoyl-ACP | cytosol | 1.1.1.100 | NP_415611.1 | -
acyl-[acyl-carrier-protein]:NAD+ oxidoreductase | H+ + NADH + trans-2,3-Dehydroacyl-[acyl-carrier protein] => NAD + Acyl-[acyl-carrier protein] | cytosol | 1.3.1.9 | NP_415804.1 | -
Acyl-[acyl-carrier protein]:NADP+ oxidoreductase (A-specific) | H+ + NADPH + trans-2,3-Dehydroacyl-[acyl-carrier protein] => NADP + Acyl-[acyl-carrier protein] | cytosol | 1.3.1.10, 1.3.1.104, 1.3.1.39 | NP_415804.1 | -
(3R)-3-Hydroxypalmitoyl-[acyl-carrier protein] hydro-lyase | R-3-hydroxypalmitoyl-acyl-carrierprotein- <=> H2O + 2-Hexadecenoyl-[acyl-carrier protein] | cytosol | 4.2.1.59 | NP_414722.1 or NP_415474.1 | -
rxn07579 | H+ + NADH + (2E)-Octadecenoyl-[acp] => NAD + Stearoyl-[acyl-carrier protein] | cytosol | 1.3.1.9 | NP_415804.1 | -
3-oxoacyl-[acyl-carrier-protein] reductase (n-C12:1) | H+ + NADPH + 3-oxo-cis-dodec-5-enoyl-[acyl-carrier protein] <=> NADP + (R)-3-hydroxy-cis-dodec-5-enoyl-[acyl-carrier protein] | cytosol | 1.1.1.100 | NP_415611.1 | -
3-hydroxyacyl-[acyl-carrier-protein] dehydratase (n-C12:1) | (R)-3-hydroxy-cis-dodec-5-enoyl-[acyl-carrier protein] => H2O + trans-3-cis-5-dodecenoyl-[acyl-carrier protein] | cytosol | 4.2.1.59 | NP_414722.1 or NP_415474.1 | -
enoyl-[acyl-carrier-protein] reductase (NADH) (n-C12:1) | H+ + NADH + trans-3-cis-5-dodecenoyl-[acyl-carrier protein] <=> NAD + cis-dodec-5-enoyl-[acyl-carrier protein] | cytosol | 1.3.1.9 | NP_415804.1 | -
enoyl-[acyl-carrier-protein] reductase (NADPH) (n-C12:1) | H+ + NADPH + trans-3-cis-5-dodecenoyl-[acyl-carrier protein] <=> NADP + cis-dodec-5-enoyl-[acyl-carrier protein] | cytosol | 1.3.1.10, 1.3.1.104, 1.3.1.39 | NP_415804.1 | -
3-oxoacyl-[acyl-carrier-protein] reductase (n-C14:1) | H+ + NADPH + 3-oxo-cis-myristol-7-eoyl-[acyl-carrier protein] <=> NADP + (R)-3-hydroxy-cis-myristol-7-eoyl-[acyl-carrier protein] | cytosol | 1.1.1.100 | NP_415611.1 | -
3-hydroxyacyl-[acyl-carrier-protein] dehydratase (n-C14:1) | (R)-3-hydroxy-cis-myristol-7-eoyl-[acyl-carrier protein] => H2O + trans-3-cis-7-myristoleoyl-[acyl-carrier protein] | cytosol | 4.2.1.59 | NP_414722.1 or NP_415474.1 | -
enoyl-[acyl-carrier-protein] reductase (NADH) (n-C14:1) | H+ + NADH + trans-3-cis-7-myristoleoyl-[acyl-carrier protein] <=> NAD + Tetradecenoyl-ACP | cytosol | 1.3.1.9 | NP_415804.1 | -
enoyl-[acyl-carrier-protein] reductase (NADPH) (n-C14:1) | H+ + NADPH + trans-3-cis-7-myristoleoyl-[acyl-carrier protein] <=> NADP + Tetradecenoyl-ACP | cytosol | 1.3.1.10, 1.3.1.104, 1.3.1.39 | NP_415804.1 | -
3-oxoacyl-[acyl-carrier-protein] reductase (n-C16:1) | H+ + NADPH + 3-oxo-cis-palm-9-eoyl-[acyl-carrier protein] <=> NADP + (R)-3-hydroxy-cis-palm-9-eoyl-[acyl-carrier protein] | cytosol | 1.1.1.100 | NP_415611.1 | -
3-hydroxyacyl-[acyl-carrier-protein] dehydratase (n-C16:1) | (R)-3-hydroxy-cis-palm-9-eoyl-[acyl-carrier protein] => H2O + trans-3-cis-9-palmitoleoyl-[acyl-carrier protein] | cytosol | 4.2.1.59 | NP_414722.1 or NP_415474.1 | -
enoyl-[acyl-carrier-protein] reductase (NADH) (n-C16:1) | H+ + NADH + trans-3-cis-9-palmitoleoyl-[acyl-carrier protein] <=> NAD + Hexadecenoyl-ACP | cytosol | 1.3.1.9 | NP_415804.1 | -
enoyl-[acyl-carrier-protein] reductase (NADPH) (n-C16:1) | H+ + NADPH + trans-3-cis-9-palmitoleoyl-[acyl-carrier protein] <=> NADP + Hexadecenoyl-ACP | cytosol | 1.3.1.10, 1.3.1.104, 1.3.1.39 | NP_415804.1 | -
3-oxoacyl-[acyl-carrier-protein] reductase (n-C18:0) | H+ + NADPH + 3-Oxooctadecanoyl-[acyl-carrier protein] <=> NADP + R-3-Hydroxyoctadecanoyl-acyl-carrierprotein- | cytosol | 1.1.1.100 | NP_415611.1 | -
3-hydroxyacyl-[acyl-carrier-protein] dehydratase (n-C18:0) | R-3-Hydroxyoctadecanoyl-acyl-carrierprotein- => H2O + trans-octadec-2-enoyl-[acyl-carrier protein] | cytosol | 4.2.1.59 | NP_414722.1 or NP_415474.1 | -
3-oxoacyl-[acyl-carrier-protein] reductase (n-C18:1) | H+ + NADPH + 3-oxo-cis-vacc-11-enoyl-[acyl-carrier protein] <=> NADP + (R)-3-hydroxy-cis-vacc-11-enoyl-[acyl-carrier protein] | cytosol | 1.1.1.100 | NP_415611.1 | -
3-hydroxyacyl-[acyl-carrier-protein] dehydratase (n-C18:1) | (R)-3-hydroxy-cis-vacc-11-enoyl-[acyl-carrier protein] => H2O + trans-3-cis-11-vacceoyl-[acyl-carrier protein] | cytosol | 4.2.1.59 | NP_414722.1 or NP_415474.1 | -
enoyl-[acyl-carrier-protein] reductase (NADH) (n-C18:1) | H+ + NADH + trans-3-cis-11-vacceoyl-[acyl-carrier protein] <=> NAD + Octadecenoyl-ACP | cytosol | 1.3.1.9 | NP_415804.1 | -
enoyl-[acyl-carrier-protein] reductase (NADPH) (n-C18:1) | H+ + NADPH + trans-3-cis-11-vacceoyl-[acyl-carrier protein] <=> NADP + Octadecenoyl-ACP | cytosol | 1.3.1.10, 1.3.1.104, 1.3.1.39 | NP_415804.1 | -
fatty-acyl-ACP hydrolase | H2O + Octadecanoyl-ACP => H+ + ACP + ocdca | cytosol | 3.1.2.14 | NP_415027.1 | -

Genes: NP_415448.1, NP_418478.1, YP_026247.1, NP_415255.1, NP_414579.4, NP_415804.1, NP_416216.5, NP_416319.1, NP_414722.1, NP_415474.1, NP_415611.1, NP_415609.1, NP_415613.1, NP_416826.1, NP_415017.1, NP_415027.1, NP_417926.1